Nitrogen metabolism in Clostridioides difficile R20291
Subsystem of Clostridium difficile R20291 (csbl/Jenior_CdifficileGENRE_2021), a genome-scale metabolic model of Clostridioides difficile R20291. It holds 3 reactions and 3 genes.
The model file names no subsystems; reactions are grouped by the subsystem or pathway that their identifiers have in BiGG, VMH, KEGG or MetaCyc, so a group may be only a fragment of its pathway.

- 3 NADH + 5 H+ + Nitrite -> 2 H2O + 3 NAD + NH3 in the cytosol. ammonium-hydroxide:NADP+ oxidoreductase (EC 1.6.6.-, 1.7.1.15, 1.7.1.4), encoded by 645463.3.peg.190 or 645463.3.peg.191.
- H2O + NAD + NH3 <-> NADH + 2 H+ + Hydroxylamine in the cytosol. ammonia:NAD+ oxidoreductase (EC 1.7.1.10, 1.7.99.1), encoded by 645463.3.peg.2222.
- 3 NADPH + 5 H+ + Nitrite -> 2 H2O + 3 NADP + NH3 in the cytosol. Nitrite reductase (NAD(P)H) (EC 1.7.1.4), encoded by 645463.3.peg.190 or 645463.3.peg.191.

Genes: 645463.3.peg.190, 645463.3.peg.191, 645463.3.peg.2222